One subsystem of L_lactis_NZ9000 (DriesClose/Validation-PaRMMoSaHN), a genome-scale metabolic model of an organism or community that the file does not name: 19 reactions and 5 genes.

reaction | equation | compartment | EC | gene rule | PMID
quinone reductase | H+ + NADH + Menaquinone 7 → NAD + mql7 | cytosol | 7.1.1.2, 1.6.5.3 | KDHFCO_00385 or KDHFCO_01890 | -
NADH:ubiquinone oxidoreductase | H+ + NADH + Q → NAD + QH2 | cytosol | 7.1.1.2, 1.6.5.3 | KDHFCO_01890 or KDHFCO_09010 or KDHFCO_09015 | -
NADH dehydrogenase (ubiquinone-8 & 3 protons) (periplasm) | 5 H+ [cytosol] + NADH [cytosol] + Ubiquinone-8 [cytosol] ⇌ NAD [cytosol] + 4 H+ [extracellular space] + Ubiquinol-8 [cytosol] | several | 7.1.1.2, 1.6.5.3 | KDHFCO_01890 | -
dihydronicotinamide adenine dinucleotide-coenzyme Q reductase | H+ + NADH + Ubiquinone-8 → NAD + Ubiquinol-8 | cytosol | 7.1.1.2, 1.6.5.3 | KDHFCO_01890 | -
Complex I dehydrogenase | H+ + NADH + Ubiquinone-6 → NAD + Ubiquinol-6 | cytosol | 7.1.1.2, 1.6.5.3 | KDHFCO_01890 | -
NADH dehydrogenase (menaquinone-7 & 4 protons) | 5 H+ [cytosol] + NADH [cytosol] + Menaquinone 7 [cytosol] → NAD [cytosol] + 4 H+ [extracellular space] + mql7 [cytosol] | several | 7.1.1.2, 1.6.5.3 | KDHFCO_01890 | -
NADH dehydrogenase (methylmenaquinone-7 & 4 protons) | 5 H+ [cytosol] + NADH [cytosol] + methylmenaquinone 7 [cytosol] ⇌ NAD [cytosol] + 4 H+ [extracellular space] + methymenaquinol 7 [cytosol] | several | 7.1.1.2, 1.6.5.3 | KDHFCO_01890 | -
fumarate reductase | Fumarate + Menaquinol 8 → Succinate + Menaquinone 8 | cytosol | 1.3.5.1 | KDHFCO_02040 | -
fumarate reductase complex (i.e. FRD, involved in anaerobic respiration, repressed in aerobic respiration) | Succinate + Ubiquinone-8 → Fumarate + Ubiquinol-8 | cytosol | 1.3.5.1 | - | -
fumarate reductase | Fumarate + 2-Demethylmenaquinol 8 → Succinate + 2-Demethylmenaquinone 8 | cytosol | 1.3.5.1 | KDHFCO_02040 | -
Succinic dehydrogenase | Succinate + Ubiquinone-6 → Fumarate + Ubiquinol-6 | cytosol | 1.3.5.1 | - | -
succinate dehydrogenase (menaquinol 7:0 proton) | Fumarate [cytosol] + mql7 [extracellular space] ⇌ Succinate [cytosol] + Menaquinone 7 [extracellular space] | several | 1.3.5.1 | KDHFCO_02040 | -
succinate dehydrogenase (methylmenaquinol 7: 0proton) | Fumarate [cytosol] + methymenaquinol 7 [extracellular space] → Succinate [cytosol] + methylmenaquinone 7 [extracellular space] | several | 1.3.5.1 | KDHFCO_02040 | -
quinone reductase | H+ + NADH + 2-Demethylmenaquinone 8 → NAD + 2-Demethylmenaquinol 8 | cytosol | 7.1.1.2, 1.6.5.3 | KDHFCO_00385 or KDHFCO_01890 | -
NADH dehydrogenase (demethylmenaquinone-8 & 3 protons) (periplasm) | NAD [cytosol] + 3 H+ [extracellular space] + 2-Demethylmenaquinol 8 [cytosol] → 4 H+ [cytosol] + NADH [cytosol] + 2-Demethylmenaquinone 8 [cytosol] | several | 7.1.1.2, 1.6.5.3 | KDHFCO_01890 | -
NADH dehydrogenase (demethylmenaquinone-8 & 2.8 protons) | 3.8 H+ [cytosol] + NADH [cytosol] + 2-Demethylmenaquinone 8 [cytosol] → NAD [cytosol] + 2.8 H+ [extracellular space] + 2-Demethylmenaquinol 8 [cytosol] | several | 7.1.1.2, 1.6.5.3 | KDHFCO_01890 | -
NADH dehydrogenase (menaquinone-8 & 0 protons) | H+ + NADH + Menaquinone 8 → NAD + Menaquinol 8 | cytosol | 7.1.1.2, 1.6.5.3 | KDHFCO_01890 | -
NADH dehydrogenase (menaquinone-8 & 3 protons) (periplasm) | NAD [cytosol] + 3 H+ [extracellular space] + Menaquinol 8 [cytosol] → 4 H+ [cytosol] + NADH [cytosol] + Menaquinone 8 [cytosol] | several | 7.1.1.2, 1.6.5.3 | KDHFCO_01890 | -
NADH dehydrogenase (menaquinone-8 & 2 protons) | 3 H+ [cytosol] + NADH [cytosol] + Menaquinone 8 [cytosol] → NAD [cytosol] + 2 H+ [extracellular space] + Menaquinol 8 [cytosol] | several | 7.1.1.2, 1.6.5.3 | KDHFCO_01890 | -

Subsystem: aerobic respiration I (cytochrome c)